# De Novo Triacylglycerol Biosynthesis TG(i-20:0/22:0/17:0) (PW149331)

Organism: Mus musculus
Category: Metabolic
Propagated by homology from PW041066

## Summary
A triglyceride (TG, triacylglycerol, TAG, or triacylglyceride) is an ester derived from glycerol and three fatty acids. Triglycerides are the main constituents of body fat in humans and other animals, as well as vegetable fat. They are also present in the blood to enable the bidirectional transference of adipose fat and blood glucose from the liver, and are a major component of human skin oils. (Wikipedia) De novo biosynthesis of triglycerides is also known as the phosphatidic acid pathway, and it is mainly associated with the liver and adipose tissue. All membrane-localized enzymes are coloured dark green in the image. First, dihydroxyacetone phosphate (or glycerone phosphate) from glycolysis is used by the cytosolic enzyme glycerol-3-phosphate dehydrogenase [NAD(+)] to synthesize sn-glycerol 3-phosphate. Second, the mitochondrial outer membrane enzyme glycerol-3-phosphate acyltransferase esterifies an acyl-group to the sn-1 position of sn-glycerol 3-phosphate to form 1-acyl-sn-glycerol 3-phosphate (lysophosphatidic acid or LPA). The next three steps are localized to the endoplasmic reticulum membrane. The enzyme 1-acyl-sn-glycerol-3-phosphate acyltransferase converts LPA into phosphatidic acid (1,2-diacyl-sn-glycerol 3-phosphate) by esterifying an acyl-group to the sn-2 position of the glycerol backbone. Next, magnesium-dependent phosphatidate phosphatase catalyzes the conversion of phosphatidic acid into diacylglycerol. Last, the enzyme diacylglycerol O-acyltransferase synthesizes triacylglycerol from diacylglycerol and a fatty acyl-CoA.

## Reactions among these elements
1. Dihydroxyacetone phosphate + NADH => Glycerol 3-phosphate + NAD; catalyst: Glycerol-3-phosphate dehydrogenase [NAD(+)], cytoplasmic (Gpd1)
2. Isoeicosanoyl-CoA + Glycerol 3-phosphate => Coenzyme A + LysoPA(i-20:0/0:0); catalyst: Glycerol-3-phosphate acyltransferase (Gpam)
3. LysoPA(i-20:0/0:0) + Docosanoyl-CoA => Coenzyme A + PA(i-20:0/22:0); catalyst: 1-Acyl-sn-glycerol-3-phosphate acyltransferase
4. PA(i-20:0/22:0) + Water => DG(i-20:0/22:0/0:0) + Phosphate; catalyst: Phosphatidate phosphatase
5. DG(i-20:0/22:0/0:0) + Heptadecanoyl-CoA => TG(i-20:0/22:0/17:0) + Coenzyme A; catalyst: Diacylglycerol O-acyltransferase

## Proteins
Glycerol-3-phosphate dehydrogenase [NAD(+)], cytoplasmic (Gpd1, P13707)

## Metabolites
Coenzyme A; DG(i-20:0/22:0/0:0); Dihydroxyacetone phosphate; Docosanoyl-CoA; Glycerol 3-phosphate; Heptadecanoyl-CoA; Hydrogen Ion; Isoeicosanoyl-CoA; LysoPA(i-20:0/0:0); NAD; NADH; PA(i-20:0/22:0); Phosphate; TG(i-20:0/22:0/17:0); Water